One subsystem of AGORA2 Escherichia coli KTE78, a genome-scale metabolic model of Escherichia coli KTE78, version 2.01: 4 reactions and 3 genes.

1. Dimethylallyltranstransferase, EC 2.5.1.1
   Dimethylallyl diphosphate + Isopentenyl diphosphate => Geranyl diphosphate + Diphosphate  (cytosol)
   Genes: unknown genes and A1US_RS04250 and A1US_RS17870

2. Geranyltranstransferase, EC 2.5.1.10
   Geranyl diphosphate + Isopentenyl diphosphate => Farnesyl diphosphate + Diphosphate  (cytosol)
   Genes: (A1US_RS17870 and unknown gene and A1US_RS04250 and unknown gene) or A1US_RS17870

3. Farnesyltranstransferase, EC 2.5.1.29
   Farnesyl diphosphate + Isopentenyl diphosphate => 2-trans,6-trans,10-trans-geranylgeranyl diphosphate(3-) + Diphosphate  (cytosol)
   Genes: A1US_RS04250

4. Farnesyltranstransferase (Trans, Trans, Cis-Geranylgeranyl Diphosphate-Generating), EC 2.5.1.-
   Farnesyl diphosphate + Isopentenyl diphosphate => Diphosphate + trans,trans,cis-Geranylgeranyl diphosphate  (cytosol)
   Genes: A1US_RS19190

Genes: A1US_RS04250, A1US_RS17870, A1US_RS19190

Subsystem: Cholesterol metabolism